One subsystem of output_orthofinder_from_IAI1 (PaulineGHG/aucomana), a genome-scale metabolic model of an organism or community that the file does not name: 4 reactions and 4 genes.

reaction | equation | compartment | EC | gene rule | PMID
ferrochelatase | protoheme + 2 H+ <=> protoporphyrin IX + Fe2+ | cytosol | - | SF0420 | -
uroporphyrinogen decarboxylase | uroporphyrinogen-III + 4 H+ => coproporphyrinogen III + 4 CO2 | cytosol | - | SF4069 | -
coproporphyrinogen III oxidase | coproporphyrinogen III + 2 H+ + dioxygen => protoporphyrinogen IX + 2 CO2 + 2 H2O | cytosol | - | SF2489 | -
protoporphyrin oxidase, flavoprotein | protoporphyrinogen IX + 3 dioxygen => protoporphyrin IX + 3 hydrogen peroxide | cytosol | - | SF3926 | -

Subsystem: heme b biosynthesis I (aerobic)